One subsystem of Halomonas_elongata_ModelV2 (EnuhBlaise/Halomonas-elongata-Genome-Scale-Model), a genome-scale metabolic model of Halomonas elongata: 13 reactions and 22 genes.
The model file names no subsystems; reactions are grouped by the subsystem or pathway that their identifiers have in BiGG, VMH, KEGG or MetaCyc, so a group may be only a fragment of its pathway.

- 2-Amino-4-hydroxy-6-(erythro-1,2,3-trihydroxypropyl)dihydropteridine triphosphate + 3 H2O → Dihydroneopterin + 2 H+ + 3 Phosphate in the cytosol. Alkaline phosphatase  Dihydroneopterin (EC 3.1.3.1), encoded by fig_6666666_879901_peg_1207.
- NADPH + Folate → 7,8-Dihydrofolate + NADP+ in the cytosol. Folate reductase (EC 1.5.1.3), encoded by fig_6666666_879901_peg_1604.
- Glycolaldehyde + H2O + NAD+ → Glycolate + 2 H+ + NADH in the cytosol. Glycolaldehyde dehydrogenase (EC 1.2.1.21), encoded by fig_6666666_879901_peg_3013 or fig_6666666_879901_peg_3100 or fig_6666666_879901_peg_580.
- ATP + 2 Amino 4 hydroxy 6 hydroxymethyl 7 8 dihydropteridine → AMP + H+ + 2 Amino 4 hydroxy 6 hydroxymethyl 7 8 dihydropteridine diphosphate C7H8N5O8P2 in the cytosol. 2-amino-4-hydroxy-6-hydroxymethyldihydropteridine diphosphokinase, encoded by fig_6666666_879901_peg_1824 or fig_6666666_879901_peg_3166.
- 4-Aminobenzoate + 2 Amino 4 hydroxy 6 hydroxymethyl 7 8 dihydropteridine diphosphate C7H8N5O8P2 → Dihydropteroate + Diphosphate in the cytosol. Dihydropteroate synthase (EC 2.5.1.15), encoded by fig_6666666_879901_peg_3150.
- 5-Formyltetrahydrofolate + H+ → H2O + 5,10-Methenyltetrahydrofolate in the cytosol. Aminomethyltransferase (EC 2.1.2.10), encoded by fig_6666666_879901_peg_734.
- H2O + 5,10-Methenyltetrahydrofolate ⇌ 10-Formyltetrahydrofolate + H+ in the cytosol. Methenyltetrahydrofolate cyclohydrolase (EC 3.5.4.9), encoded by fig_6666666_879901_peg_364 or fig_6666666_879901_peg_3930.
- 10-Formyltetrahydrofolate + H2O → Formate + H+ + 5,6,7,8-Tetrahydrofolate in the cytosol. Formyltetrahydrofolate deformylase (EC 3.5.1.10), encoded by fig_6666666_879901_peg_1025 or fig_6666666_879901_peg_451.
- ATP + Formate + 5,6,7,8-Tetrahydrofolate → 10-Formyltetrahydrofolate + ADP + Phosphate in the cytosol. Formate-tetrahydrofolate ligase (EC 6.3.4.3), encoded by fig_6666666_879901_peg_364.
- Glycine + NAD+ + 5,6,7,8-Tetrahydrofolate → CO2 + 5,10-Methylenetetrahydrofolate + NADH + Ammonium in the cytosol. Glycine Cleavage System (EC 2.1.2.10), encoded by fig_6666666_879901_peg_1917 or fig_6666666_879901_peg_2872 or (fig_6666666_879901_peg_1917 and fig_6666666_879901_peg_2872 and fig_6666666_879901_peg_2873) or (fig_6666666_879901_peg_2872 and fig_6666666_879901_peg_2873 and fig_6666666_879901_peg_3523) or (fig_6666666_879901_peg_2872 and fig_6666666_879901_peg_2875 and fig_6666666_879901_peg_3523) or (fig_6666666_879901_peg_1917 and fig_6666666_879901_peg_2872 and fig_6666666_879901_peg_2873 and fig_6666666_879901_peg_3699).
- 5,10-Methylenetetrahydrofolate + NADP+ ⇌ 5,10-Methenyltetrahydrofolate + NADPH in the cytosol. Methylenetetrahydrofolate dehydrogenase (NADP) (EC 1.5.1.5), encoded by fig_6666666_879901_peg_3930.
- H2O + 5,10-Methenyltetrahydrofolate → 5-Formyltetrahydrofolate + H+ in the cytosol. Tetrahydrofolate aminomethyltransferase (EC 2.1.2.10), encoded by fig_6666666_879901_peg_2740.
- 2 H+ + 5,10-Methylenetetrahydrofolate + NADPH → 5-Methyltetrahydrofolate + NADP+ in the cytosol. 5 10 methylenetetrahydrofolatereductase  NADPH (EC 1.5.1.20), encoded by fig_6666666_879901_peg_2580 or fig_6666666_879901_peg_3921.

Genes: fig_6666666_879901_peg_1207, fig_6666666_879901_peg_3150, fig_6666666_879901_peg_1604, fig_6666666_879901_peg_734, fig_6666666_879901_peg_1025, fig_6666666_879901_peg_451, fig_6666666_879901_peg_364, fig_6666666_879901_peg_3013, fig_6666666_879901_peg_3100, fig_6666666_879901_peg_580, fig_6666666_879901_peg_1917, fig_6666666_879901_peg_2872, fig_6666666_879901_peg_2873, fig_6666666_879901_peg_3523, fig_6666666_879901_peg_2875, fig_6666666_879901_peg_3699, fig_6666666_879901_peg_1824, fig_6666666_879901_peg_3166, fig_6666666_879901_peg_3930, fig_6666666_879901_peg_2580, fig_6666666_879901_peg_3921, fig_6666666_879901_peg_2740

Subsystem: Folate Metabolism